2-Oxocarboxylic acid metabolism - Dermacoccus abyssi
KEGG pathway day01210
Organism: Dermacoccus abyssi (Prokaryotes > Bacteria > Actinomycetota > Dermacoccus)
Genes are placed on KEGG's reference pathway by orthology. The organism may not use every step.
Class: Pathway map

2-Oxocarboxylic acids, also called 2-oxo acids and alpha-keto acids, are the most elementary set of metabolites that includes pyruvate (2-oxopropanoate), 2-oxobutanoate, oxaloacetate (2-oxosuccinate) and 2-oxoglutarate. This diagram illustrates the architecture of chain extension and modification reaction modules for 2-oxocarboxylic acids. The chain extension module RM001 is a tricarboxylic pathway where acetyl-CoA derived carbon is used to extend the chain length by one. The chain modification modules RM002 (including RM032) and RM033, together with a reductive amination step (RC00006 or RC00036), generate basic and branched-chain amino acids, respectively. The modification module RM030 is used in the biosynthesis of glucosinolates, a class of plant secondary metabolites, for conversion to oxime followed by addition of thio-glucose moiety. Furthermore, the chain extension from 2-oxoadipate to 2-oxosuberate is followed by coenzyme B biosynthesis in methonogenic archaea.

Valine/isoleucine biosynthesis, pyruvate => valine / 2-oxobutanoate => isoleucine (module M00019, complete in this genome)
1) Pyruvate => (S)-2-Acetolactate. (S)-2-Acetolactate + CO2 <=> 2 Pyruvate (R00226, EC 2.2.1.6). Catalysed by acetolactate synthase I/II/III large subunit: FV141_04475, FV141_12375; acetolactate synthase I/III small subunit: ilvN (FV141_04480).
2) (S)-2-Acetolactate <=> 3-Hydroxy-3-methyl-2-oxobutanoic acid (R05071, EC 1.1.1.86). Catalysed by ketol-acid reductoisomerase: ilvC (FV141_04485).
3) 3-Hydroxy-3-methyl-2-oxobutanoic acid => (R)-2,3-Dihydroxy-3-methylbutanoate. (R)-2,3-Dihydroxy-3-methylbutanoate + NADP+ <=> 3-Hydroxy-3-methyl-2-oxobutanoic acid + NADPH + H+ (R04440, EC 1.1.1.86). Catalysed by ketol-acid reductoisomerase: ilvC.
* Alternative to steps 2-3: (S)-2-Acetolactate => (R)-2,3-Dihydroxy-3-methylbutanoate. (R)-2,3-Dihydroxy-3-methylbutanoate + NADP+ <=> (S)-2-Acetolactate + NADPH + H+ (R04439, EC 1.1.1.86). Catalysed by ketol-acid reductoisomerase: ilvC.
4) (R)-2,3-Dihydroxy-3-methylbutanoate => 3-Methyl-2-oxobutanoic acid. (R)-2,3-Dihydroxy-3-methylbutanoate <=> 3-Methyl-2-oxobutanoic acid + H2O (R04441, EC 4.2.1.9). Catalysed by dihydroxy-acid dehydratase: ilvD (FV141_04490).
5) 3-Methyl-2-oxobutanoic acid <=> L-Valine. L-Valine + 2-Oxoglutarate <=> 3-Methyl-2-oxobutanoic acid + L-Glutamate (R01214, EC 2.6.1.42). Catalysed by branched-chain amino acid aminotransferase: FV141_04505, FV141_06040.
6) New starting compound: 2-Oxobutanoate => (S)-2-Aceto-2-hydroxybutanoate. Pyruvate + 2-Oxobutanoate <=> (S)-2-Aceto-2-hydroxybutanoate + CO2 (R08648, EC 2.2.1.6). Catalysed by acetolactate synthase I/II/III large subunit: FV141_04475, FV141_12375; acetolactate synthase I/III small subunit: ilvN.
7) (S)-2-Aceto-2-hydroxybutanoate <=> (R)-3-Hydroxy-3-methyl-2-oxopentanoate (R05069, EC 1.1.1.86). Catalysed by ketol-acid reductoisomerase: ilvC.
8) (R)-3-Hydroxy-3-methyl-2-oxopentanoate => (R)-2,3-Dihydroxy-3-methylpentanoate. (R)-2,3-Dihydroxy-3-methylpentanoate + NADP+ <=> (R)-3-Hydroxy-3-methyl-2-oxopentanoate + NADPH + H+ (R05068, EC 1.1.1.86). Catalysed by ketol-acid reductoisomerase: ilvC.
9) (R)-2,3-Dihydroxy-3-methylpentanoate => (S)-3-Methyl-2-oxopentanoic acid. (R)-2,3-Dihydroxy-3-methylpentanoate <=> (S)-3-Methyl-2-oxopentanoic acid + H2O (R05070, EC 4.2.1.9). Catalysed by dihydroxy-acid dehydratase: ilvD.
10) (S)-3-Methyl-2-oxopentanoic acid <=> L-Isoleucine. L-Isoleucine + 2-Oxoglutarate <=> (S)-3-Methyl-2-oxopentanoic acid + L-Glutamate (R02199, EC 2.6.1.42). Catalysed by branched-chain amino acid aminotransferase: FV141_04505, FV141_06040.

Citrate cycle, first carbon oxidation, oxaloacetate => 2-oxoglutarate (module M00010, complete in this genome)
1) Oxaloacetate + Acetyl-CoA => Citrate. Citrate + CoA <=> Acetyl-CoA + H2O + Oxaloacetate (R00351, EC 2.3.3.1). Catalysed by citrate synthase: FV141_03715.
2) Citrate => Isocitrate. Citrate <=> cis-Aconitate + H2O (R01325, EC 4.2.1.3). Catalysed by aconitate hydratase: acnA (FV141_05795). Then: Isocitrate <=> cis-Aconitate + H2O (R01900, EC 4.2.1.3). Catalysed by aconitate hydratase: acnA. Alternatively: Citrate <=> Isocitrate (R01324, EC 4.2.1.3). Catalysed by aconitate hydratase: acnA.
3) Isocitrate => 2-Oxoglutarate. Isocitrate + NADP+ <=> Oxalosuccinate + NADPH + H+ (R01899, EC 1.1.1.42). Catalysed by isocitrate dehydrogenase: FV141_09930. Then: Oxalosuccinate <=> 2-Oxoglutarate + CO2 (R00268, EC 1.1.1.42). Catalysed by isocitrate dehydrogenase: FV141_09930. Alternatively: Isocitrate + NADP+ <=> 2-Oxoglutarate + CO2 + NADPH + H+ (R00267, EC 1.1.1.42). Catalysed by isocitrate dehydrogenase: FV141_09930.

Ornithine biosynthesis, glutamate => ornithine (module M00028, complete in this genome)
1) L-Glutamate => N-Acetyl-L-glutamate. Acetyl-CoA + L-Glutamate <=> CoA + N-Acetyl-L-glutamate (R00259, EC 2.3.1.1). Catalysed by amino-acid N-acetyltransferase: FV141_11875; glutamate N-acetyltransferase / amino-acid N-acetyltransferase: argJ (FV141_07815); N-acetylglutamate synthase: FV141_03700.
2) N-Acetyl-L-glutamate => N-Acetyl-L-glutamate 5-phosphate. ATP + N-Acetyl-L-glutamate <=> ADP + N-Acetyl-L-glutamate 5-phosphate (R02649, EC 2.7.2.8). Catalysed by acetylglutamate kinase: argB (FV141_07810).
3) N-Acetyl-L-glutamate 5-phosphate => N-Acetyl-L-glutamate 5-semialdehyde. N-Acetyl-L-glutamate 5-semialdehyde + Orthophosphate + NADP+ <=> N-Acetyl-L-glutamate 5-phosphate + NADPH + H+ (R03443, EC 1.2.1.38). Catalysed by N-acetyl-gamma-glutamyl-phosphate reductase: FV141_07825.
4) N-Acetyl-L-glutamate 5-semialdehyde => N-Acetylornithine. N-Acetylornithine + 2-Oxoglutarate <=> N-Acetyl-L-glutamate 5-semialdehyde + L-Glutamate (R02283, EC 2.6.1.11). Catalysed by acetylornithine/N-succinyldiaminopimelate aminotransferase: FV141_07805.
5) N-Acetylornithine => L-Ornithine. N-Acetylornithine + L-Glutamate <=> L-Ornithine + N-Acetyl-L-glutamate (R02282, EC 2.3.1.35). Catalysed by glutamate N-acetyltransferase / amino-acid N-acetyltransferase: argJ.

Leucine biosynthesis, 2-oxoisovalerate => 2-oxoisocaproate (module M00432, complete in this genome)
1) 3-Methyl-2-oxobutanoic acid + Acetyl-CoA => alpha-Isopropylmalate. alpha-Isopropylmalate + CoA <=> Acetyl-CoA + 3-Methyl-2-oxobutanoic acid + H2O (R01213, EC 2.3.3.13). Catalysed by 2-isopropylmalate synthase: leuA (FV141_08265).
2) alpha-Isopropylmalate => (2R,3S)-3-Isopropylmalate. alpha-Isopropylmalate <=> 2-Isopropylmaleate + H2O (R03968, EC 4.2.1.33). Catalysed by 3-isopropylmalate/(R)-2-methylmalate dehydratase large subunit: leuC (FV141_08980); 3-isopropylmalate/(R)-2-methylmalate dehydratase small subunit: leuD (FV141_08975). Then: (2R,3S)-3-Isopropylmalate <=> 2-Isopropylmaleate + H2O (R04001, EC 4.2.1.33). Catalysed by 3-isopropylmalate/(R)-2-methylmalate dehydratase large subunit: leuC; 3-isopropylmalate/(R)-2-methylmalate dehydratase small subunit: leuD.
3) (2R,3S)-3-Isopropylmalate => 4-Methyl-2-oxopentanoate. (2R,3S)-3-Isopropylmalate + NAD+ <=> (2S)-2-Isopropyl-3-oxosuccinate + NADH + H+ (R04426, EC 1.1.1.85). Catalysed by 3-isopropylmalate dehydrogenase: FV141_04500. Then: 4-Methyl-2-oxopentanoate + CO2 <=> (2S)-2-Isopropyl-3-oxosuccinate (R01652). Non-enzymatic.

Isoleucine biosynthesis, pyruvate => 2-oxobutanoate (module M00535, partly present)
1) Pyruvate => (R)-2-Methylmalate. Reaction R07399. No gene is listed for this step.
2) (R)-2-Methylmalate => 2-Methylmaleate. (R)-2-Methylmalate <=> 2-Methylmaleate + H2O (R03896, EC 4.2.1.35). Catalysed by 3-isopropylmalate/(R)-2-methylmalate dehydratase large subunit: leuC; 3-isopropylmalate/(R)-2-methylmalate dehydratase small subunit: leuD.
3) 2-Methylmaleate => D-erythro-3-Methylmalate. 2-Methylmaleate + H2O <=> D-erythro-3-Methylmalate (R03898, EC 4.2.1.35). Catalysed by 3-isopropylmalate/(R)-2-methylmalate dehydratase large subunit: leuC; 3-isopropylmalate/(R)-2-methylmalate dehydratase small subunit: leuD.
4) D-erythro-3-Methylmalate => 2-Oxobutanoate. 2-Oxobutanoate + CO2 + NADH + H+ <=> D-erythro-3-Methylmalate + NAD+ (R00994, EC 1.1.1.85). Catalysed by 3-isopropylmalate dehydrogenase: FV141_04500.

Further reactions
* L-Aspartate => 4-Phospho-L-aspartate. ATP + L-Aspartate <=> ADP + 4-Phospho-L-aspartate (R00480, EC 2.7.2.4). Catalysed by aspartate kinase: FV141_12460.
* 4-Phospho-L-aspartate => L-Aspartate 4-semialdehyde. L-Aspartate 4-semialdehyde + Orthophosphate + NADP+ <=> 4-Phospho-L-aspartate + NADPH + H+ (R02291, EC 1.2.1.11). Catalysed by aspartate-semialdehyde dehydrogenase: FV141_12450, FV141_12455.
* 2-Oxoglutarate <=> L-Glutamate. L-Alanine + 2-Oxoglutarate <=> Pyruvate + L-Glutamate (R00258, EC 2.6.1.2). Catalysed by alanine-synthesizing transaminase: FV141_06335.
* 2-Oxoglutarate => Succinyl-CoA. 2-Oxoglutarate + CoA + NAD+ <=> Succinyl-CoA + CO2 + NADH + H+ (R08549, EC 1.2.1.105). Catalysed by dihydrolipoyl dehydrogenase: lpdA (FV141_07900); multifunctional 2-oxoglutarate metabolism enzyme: FV141_04095.
* 2-Oxoadipate => Glutaryl-CoA. 2-Oxoadipate + CoA + NAD+ <=> Glutaryl-CoA + CO2 + NADH + H+ (R01933, EC 1.2.1.-). Catalysed by dihydrolipoyl dehydrogenase: lpdA.
* Pyruvate => Acetyl-CoA. Pyruvate + CoA + NAD+ <=> Acetyl-CoA + CO2 + NADH + H+ (R00209, EC 1.2.1.104). Catalysed by pyruvate dehydrogenase E1 component: aceE (FV141_08090); dihydrolipoyl dehydrogenase: lpdA; pyruvate dehydrogenase E2 component (dihydrolipoyllysine-residue acetyltransferase): sucB (FV141_05355).
* 3-Methyl-2-oxobutanoic acid => 2-Methylpropanoyl-CoA. 3-Methyl-2-oxobutanoic acid + CoA + NAD+ <=> 2-Methylpropanoyl-CoA + CO2 + NADH + H+ (R01210, EC 1.2.1.25). Catalysed by 2-oxoisovalerate dehydrogenase E1 component subunit alpha: FV141_01435; 2-oxoisovalerate dehydrogenase E1 component subunit beta: FV141_01440; dihydrolipoyl dehydrogenase: lpdA; 2-oxoisovalerate dehydrogenase E2 component (dihydrolipoyl transacylase): FV141_01445.
* 2-Oxobutanoate <=> (S)-2-Aminobutanoate. (S)-2-Aminobutanoate + 2-Oxoglutarate <=> 2-Oxobutanoate + L-Glutamate (R10991, EC 2.6.1.42). Catalysed by branched-chain amino acid aminotransferase: FV141_04505, FV141_06040.
* (S)-3-Methyl-2-oxopentanoic acid => (S)-2-Methylbutanoyl-CoA. (S)-3-Methyl-2-oxopentanoic acid + CoA + NAD+ <=> (S)-2-Methylbutanoyl-CoA + CO2 + NADH + H+ (R03171, EC 1.2.1.25). Catalysed by 2-oxoisovalerate dehydrogenase E1 component subunit alpha: FV141_01435; 2-oxoisovalerate dehydrogenase E1 component subunit beta: FV141_01440; dihydrolipoyl dehydrogenase: lpdA; 2-oxoisovalerate dehydrogenase E2 component (dihydrolipoyl transacylase): FV141_01445.
* alpha-Isopropylmalate => (2R,3S)-3-Isopropylmalate. (2R,3S)-3-Isopropylmalate <=> alpha-Isopropylmalate (R10170, EC 4.2.1.33). Catalysed by 3-isopropylmalate/(R)-2-methylmalate dehydratase large subunit: leuC; 3-isopropylmalate/(R)-2-methylmalate dehydratase small subunit: leuD.
* (2R,3S)-3-Isopropylmalate => 4-Methyl-2-oxopentanoate. (2R,3S)-3-Isopropylmalate + NAD+ <=> 4-Methyl-2-oxopentanoate + CO2 + NADH + H+ (R10052, EC 1.1.1.85). Catalysed by 3-isopropylmalate dehydrogenase: FV141_04500.
* 4-Methyl-2-oxopentanoate <=> L-Leucine. L-Leucine + 2-Oxoglutarate <=> 4-Methyl-2-oxopentanoate + L-Glutamate (R01090, EC 2.6.1.42). Catalysed by branched-chain amino acid aminotransferase: FV141_04505, FV141_06040.
* 4-Methyl-2-oxopentanoate => 3-Methylbutanoyl-CoA. 4-Methyl-2-oxopentanoate + CoA + NAD+ <=> 3-Methylbutanoyl-CoA + CO2 + NADH + H+ (R01651, EC 1.2.1.25). Catalysed by 2-oxoisovalerate dehydrogenase E1 component subunit alpha: FV141_01435; 2-oxoisovalerate dehydrogenase E1 component subunit beta: FV141_01440; dihydrolipoyl dehydrogenase: lpdA; 2-oxoisovalerate dehydrogenase E2 component (dihydrolipoyl transacylase): FV141_01445.
* 2-(2'-Methylthio)ethylmalic acid <=> 3-(2'-Methylthio)ethylmalic acid (R08620, EC 4.2.1.170). Catalysed by 3-isopropylmalate/(R)-2-methylmalate dehydratase large subunit: leuC.
* Links 2-Oxo-5-methylthiopentanoic acid and Homomethionine. 2-Oxo-5-methylthiopentanoic acid + L-Amino acid <=> Homomethionine + 2-Oxo acid (R08622, EC 2.6.1.-). Catalysed by branched-chain amino acid aminotransferase: FV141_04505, FV141_06040.
* 2-(3'-Methylthio)propylmalic acid <=> 3-(3'-Methylthio)propylmalic acid (R08624, EC 4.2.1.170). Catalysed by 3-isopropylmalate/(R)-2-methylmalate dehydratase large subunit: leuC.
* Links 2-Oxo-6-methylthiohexanoic acid and Dihomomethionine. 2-Oxo-6-methylthiohexanoic acid + L-Amino acid <=> Dihomomethionine + 2-Oxo acid (R08626, EC 2.6.1.-). Catalysed by branched-chain amino acid aminotransferase: FV141_04505, FV141_06040.
* 2-(4'-Methylthio)butylmalic acid <=> 3-(4'-Methylthio)butylmalic acid (R08628, EC 4.2.1.170). Catalysed by 3-isopropylmalate/(R)-2-methylmalate dehydratase large subunit: leuC.
* 2-(5'-Methylthio)pentylmalic acid <=> 3-(5'-Methylthio)pentylmalic acid (R08634, EC 4.2.1.170). Catalysed by 3-isopropylmalate/(R)-2-methylmalate dehydratase large subunit: leuC.
* 2-(6'-Methylthio)hexylmalic acid <=> 3-(6'-Methylthio)hexylmalic acid (R08641, EC 4.2.1.170). Catalysed by 3-isopropylmalate/(R)-2-methylmalate dehydratase large subunit: leuC.
* 2-(7'-Methylthio)heptylmalic acid <=> 3-(7'-Methylthio)heptylmalic acid (R08645, EC 4.2.1.170). Catalysed by 3-isopropylmalate/(R)-2-methylmalate dehydratase large subunit: leuC.

Modules complete in this genome
* Valine/isoleucine biosynthesis, pyruvate => valine / 2-oxobutanoate => isoleucine (M00019)
* Ornithine biosynthesis, glutamate => ornithine (M00028)
* Citrate cycle, first carbon oxidation, oxaloacetate => 2-oxoglutarate (M00010)
* Citrate cycle, second carbon oxidation, 2-oxoglutarate => oxaloacetate (M00011)
* Leucine biosynthesis, 2-oxoisovalerate => 2-oxoisocaproate (M00432)
* Pyruvate oxidation, pyruvate => acetyl-CoA (M00307)
